Glyoxylate and dicarboxylate metabolism in Enterococcus faecium E1604
Subsystem of AGORA2 Enterococcus faecium E1604, a genome-scale metabolic model of Enterococcus faecium E1604, version 2.01. It holds 3 reactions and 3 genes.

1. lacaldehyde reductase (S-propane-1,2-diol forming) (LCARS), EC 1.1.1.77
   H+ + (S)-lactaldehyde + NADH <=> (S)-propane-1,2-diol + NAD+  (cytosol)
   Genes: OIG_RS17280 or OIG_RS20805

2. tartronate semialdehyde reductase irreversible (TRSAR)
   2-Hydroxy-3-oxopropanoate + H+ + NADH => D-glycerate + NAD+  (cytosol)
   Genes: OIG_RS09150

3. tartronate semialdehyde reductase, NADP (TRSARry), EC 1.1.1.60
   2-Hydroxy-3-oxopropanoate + H+ + NADPH <=> D-glycerate + NADP+  (cytosol)
   Genes: OIG_RS09150

Genes: OIG_RS17280, OIG_RS20805, OIG_RS09150